One subsystem of AGORA2 Staphylococcus aureus subsp aureus VH60, a genome-scale metabolic model of Staphylococcus aureus subsp aureus VH60, version 2.01: 184 reactions and 111 genes.

1. Demand for ATP, Cytosolic
   ATP + H2O => ADP + H+ + phosphate  (cytosol)

2. DNA replication
   => DNA replication  (cytosol)
   Genes: B705_RS0110440 and B705_RS0112140 and B705_RS0113635 and B705_RS0107930 and B705_RS0107925 and B705_RS0113640 and unknown gene and B705_RS0110435 and B705_RS0110925 and B705_RS0112835 and B705_RS0109945 and B705_RS0101605 and B705_RS0106880 and B705_RS0106885 and B705_RS0112950 and B705_RS0111400 and unknown gene and B705_RS0113030 and (B705_RS0103300 or B705_RS0108210) and B705_RS0107905 and B705_RS0110800 and B705_RS0107910 and B705_RS0112540

3. Protein biosynthesis
   => Protein biosynthesis  (cytosol)
   Genes: B705_RS0102630 and B705_RS0102545 and B705_RS0102665 and B705_RS0102655 and B705_RS0102600 and B705_RS0109850 and B705_RS0112015 and unknown gene and B705_RS0111975 and B705_RS0111940 and B705_RS0108215 and B705_RS0106860 and B705_RS0112855 and B705_RS0105505 and B705_RS0111150 and B705_RS0112970 and B705_RS0102615 and B705_RS0111965 and B705_RS0102540 and B705_RS0111935 and B705_RS0106865 and B705_RS0102590 and B705_RS0111595 and B705_RS0112235 and B705_RS0104740 and B705_RS0102575 and B705_RS0110920 and B705_RS0111080 and B705_RS0114175 and B705_RS0112505 and B705_RS0106145 and B705_RS0111370 and (B705_RS14875 or B705_RS0113530 or B705_RS0110740) and B705_RS0110865 and B705_RS0111285 and B705_RS0113065 and B705_RS0102565 and B705_RS0105500 and B705_RS0111375 and (B705_RS0112360 or B705_RS0112355) and B705_RS0112025 and B705_RS0102625 and B705_RS0102580 and B705_RS0111225 and (B705_RS0102595 or B705_RS0113535) and B705_RS0108205 and B705_RS0102610 and B705_RS0112400 and B705_RS0102650 and B705_RS0111390 and B705_RS0105445 and B705_RS0102495 and B705_RS0102645 and B705_RS0103420 and B705_RS0102640 and B705_RS0112985 and B705_RS0102585 and B705_RS0107890 and B705_RS0112740 and B705_RS0113155 and B705_RS0102570 and unknown genes and B705_RS0102660 and B705_RS0102525 and B705_RS0102635 and B705_RS0102500 and B705_RS0112895 and B705_RS0102605 and B705_RS0102535 and B705_RS0111970 and B705_RS0107935 and B705_RS0106855 and B705_RS0102620 and B705_RS0111155 and B705_RS0107860 and B705_RS0111235

4. RNA transcription
   => RNA transcription  (cytosol)
   Genes: B705_RS0107830 and B705_RS0112980 and B705_RS0109865 and B705_RS0112945 and unknown gene and B705_RS0107825 and B705_RS0111950 and B705_RS0107940 and B705_RS0111955 and B705_RS0110795 and B705_RS0113120 and unknown gene and B705_RS0102530

Boundary reactions, cytosol, leaves the system: 4-Hydroxy-benzyl alcohol; 5-deoxyribose; 5-Methylthio-D-ribose; S-Adenosyl-4-methylthio-2-oxobutanoate; Hydroquinone; Sodium; Biotin; 5-Deoxyadenosine; teichuronic acid (GlcA + GalNac, 45 repeating unit).

Boundary reactions, cytosol, both ways: 4,5-dihydroxy-2,3-pentanedione; Produced biomass; Peptidoglycan polymer (n-1 subunits); Sulfur.

Boundary reactions, extracellular space, both ways: 2-Oxobutanoate; 5-Aminosalicylic Acid (Mesalamine); 7-Aminoclonazepam; Acetate; N-Acetyl-5-Aminosalicylic Acid; Acetaldehyde; N-acetyl-D-glucosamine; N-Acetylisoniazid; N-acetylneuraminate; (R)-Acetoin; Adenine; Adenosine; Adenosylcobalamin; 2-Oxoglutarate; D-alanine; L-alanine; L-alanyl-L-aspartate; L-alanyl-L-glutamine; L-alanyl-L-glutamate; L-alanylglycine; L-alanyl-L-histidine; L-alanyl-L-leucine; L-alanyl-L-threonine; 7-Amino Nitrozepam; L-arabinose; Arbutin; L-arginine; Arsenobetaine; arsenite; arsenate; L-aspartate; Biotin; benzoate; Benzamide; calcium(2+); Cob(I)alamin; Cadmium; L-cysteinylglycine; Chloramphenicol; Choline; Choline sulfate; Citrate; Chloride; Carbon dioxide; Co2+; L-Carnitine; crotonobetaine; Cu2+; L-cysteine; Cytidine; Clonazepam; 2-deoxyadenosine; Deoxycytidine; Gemcitabine; 2,2-Difluorodeoxyuridine; Deoxyguanosine; Diacetyl; Deoxyinosine; 2-deoxy-D-ribose; Deoxyuridine; Ethanol; formaldehyde; Fe2+; Fe3+; Ferrichrome; Formate; D-Fructose; L-Fucose 1-phosphate; D-Glucose 6-phosphate; D-Galactose; galactitol; D-Glucosamine; gamma-butyrobetaine; D-glucose; D-gluconate; L-glutamine; L-glutamate; Glycine; Glycyl-L-asparagine; Glycyl-L-aspartate; glycine betaine; Glycerol; Glycerol 3-phosphate; Gly-Cys; Glycyl-L-glutamine; Glycyl-L-glutamate; Glycylleucine; Glycyl-L-methionine; Glycylphenylalanine; Glycylproline; Glycyl-L-tyrosine; proton; Water; Hydrogen sulfide; Hg2+; L-histidine; L-isoleucine; Inosine; Isoniazid; potassium; D-lactate; L-lactate; Lactose; L-leucine; L-lysine; L-malate; Maltose; Maltohexaose; maltotriose; D-Mannose; D-Mannose 6-phosphate; methanol; D-Methionine; L-methionine; L-methionyl-L-alanine; L-methionine-R-sulfoxide; L-Methionine Sulfoxide; magnesium; Mn2+; D-Mannitol; Menaquinone 7; Menaquinone 8; Nitrous oxide; Sodium; Nicotinate; Nicotinamide; Nitrosochloramphenicol; Ammonium; nickel; Nitric oxide; Nitrite; Nitrate; Nitrazepam, Benzalin, Neozepam; O2; Ornithine; Lead; Protoheme; hydrogenphosphate; Pimelate; (R)-Pantothenate; Diphosphate; L-proline; Putrescine; R406; R788 (Fostamatinib); D-ribose; Riboflavin; Salicin; D-glucitol; D-serine.

Boundary reactions, extracellular space, both ways: L-serine; Siroheme; sulfate; Spermidine; Succinate; Sucrose; Thiamin; Thymidine; trimethylamine; Trimethylamine N-oxide; Trehalose; uracil; Urea; Uridine; L-valine; Xanthine; Zinc.

Subsystem: Exchange/demand reaction